Gut microbiome atlas model msp_0025: Streptomycin biosynthesis
Organism: Akkermansia muciniphila (metagenomic species pangenome msp_0025)
8 reactions.
The model file names no subsystems; reactions are grouped by the subsystem or pathway that their identifiers have in BiGG, VMH, KEGG or MetaCyc, so a group may be only a fragment of its pathway.

reaction | equation | compartment | EC | gene rule | PMID
rxn00216: ATP:D-glucose 6-phosphotransferase | ATP + D-Glucose -> ADP + D-glucose-6-phosphate | cytosol | 2.7.1.1, 2.7.1.2 | - | -
rxn00879: myo-Inositol:NAD+ 2-oxidoreductase | NADH + H+ + 2-Inosose -> NAD + L-Inositol | cytosol | 1.1.1.18 | - | -
rxn00883: 1D-myo-Inositol 3-phosphate phosphahydrolase | H2O + Inositol 3-phosphate -> Phosphate + H+ + L-Inositol | cytosol | 3.1.3.25 | - | -
rxn01593: ATP:streptomycin 6-phosphotransferase | ATP + Streptomycin -> ADP + Streptomycin 6-phosphate | cytosol | 2.7.1.72 | - | -
rxn01675: dTTP:alpha-D-glucose-1-phosphate thymidylyltransferase | Glucose-1-phosphate + TTP <-> PPi + dTDPglucose | cytosol | 2.7.7.24, 2.7.7.33 | - | -
rxn01997: dTDPglucose 4,6-hydro-lyase | dTDPglucose -> H2O + dTDP-4-oxo-6-deoxy-D-glucose | cytosol | 4.2.1.46 | - | -
rxn02000: dTDP-4-dehydro-6-deoxy-D-glucose 3,5-epimerase | dTDP-4-oxo-6-deoxy-D-glucose <-> dTDP-4-oxo-L-rhamnose | cytosol | 5.1.3.13 | - | -
rxn02003: dTDP-6-deoxy-L-mannose:NADP+ 4-oxidoreductase | NADPH + H+ + dTDP-4-oxo-L-rhamnose -> NADP + dTDP-rhamnose | cytosol | 1.1.1.133 | - | -